SRR9220303.asm1 (Gibbons-Lab/2021_microbiome_course_data): Exchange and demand reactions
Organism: an organism or community that the file does not name
221 reactions.

Boundary reactions, cytosol, leaves the system: 2-Octaprenyl-6-hydroxyphenol; P-Cresol; 4-Hydroxy-benzyl alcohol; Lipoate (protein bound).

Boundary reactions, extracellular space, both ways: (S)-Propane-1,2-diol; 2,5-diketo-D-gluconate; 2-Aminoethylphosphonate; 2-Dehydro-D-gluconate; N 2 methyl 3 5 dinitrophenyl 4 methyl 3 5 dinitroaniline; 2 methylpropanoic acid; 2-Phosphoglycolate; N N bis 3 5 dinitrotolyl amine; 3 methylbutanoic acid; 4-Aminobutanoate; 4-Amino-5-hydroxymethyl-2-methylpyrimidine; 4-Hydroxybenzoate; Trans 4 Hydroxy L proline; 5'-deoxyribose; L-alanine-L-glutamate; Alpha L Arabinan; L-Cysteate; 3 hydroxy 5Z 8Z tetradecedienic acid; L Arabinitol; Acetoacetate; Acetaldehyde; N-Acetyl-D-glucosamine; N-Acetyl-D-mannosamine; N-Acetylneuraminate; R Acetoin; Acetamide; Adenine; 2-Oxoglutarate; Beta-Alanine; Ala L asp L; Ala L glu L; D-Alanine; L-Alanine; N-Acetyl-D-glucosamine(anhydrous)N-Acetylmuramic acid; L-Arabinose; Alpha-L-Arabinan (3 subunits); Arbutin 6-phosphate; Arbutin; L-Arginine; L-Ascorbate; L-Asparagine; Arsenite; L-Aspartate; Biotin; Benzyl alcohol; Calcium; Cellobiose; Cys Gly; Choline; N,N'-diacetylchitobiose; Citrate; Chloride; CO2; Carbon monoxide; Coenzyme A; Co2+; Creatine cytosol; L-Carnitine; Creatinine; Copper; L-Cysteine; Decanoate (n-C10:0); Dextrin; 4,5-dihydroxy-2,3-pentanedione; Deoxyribose; 1-deoxy-D-xylulose; Enterochelin; Ethanolamine; Fe2+; Iron (Fe3+); Fe(III)dicitrate; Ferrypyoverdine P putida KT2440 specific; Fe-enterobactin; Folate; N-Formimidoyl-L-glutamate; D-Fructose; L-fuculose; Sn-Glycero-3-phosphocholine; Sn-Glycero-3-phosphoethanolamine; Glycerophosphoglycerol; Sn-Glycero-3-phospho-1-inositol; Glycerophosphoserine; Beta D-Galactose; D-Galactose; Galactitol; D-Glucosamine; Glycolaldehyde; D-Glucose; Alpha D-glucose; L-Glutamine; L-Glutamate; Beta-1,3/1,4-glucan (Barley, n=4, Glc beta1->3,4 Glc); Beta-1,3/1,4-glucan (Barley, n=6, Glc beta1->3,4 Glc); Gly asn L; Gly asp L; Glycine; Gly glu L; Gly pro L C7H12N2O3; D-Glyceraldehyde; Glycine betaine; Glycerol 3-phosphate; Glycerol; Glycolate; Reduced glutathione; Guanine; H2O; Hydrogen sulfide; H+; Bicarbonate; Hexanesulfonate; L-Histidine; L-Homoserine; Hexanoate (n-C6:0); Hypoxanthine; Isobutanol; Isocitrate; L-Isoleucine; Indole 3 acetate; Myo-Inositol; Iron bound extracellular staphyloferrin A; Iron bound extracellular staphyloferrin B; Potassium; Lactose; L-Leucine; Lipoate; Laminaribiose; L-Lysine; D-Malate; L-Malate; Maltose; Maltoheptaose; Maltohexaose; Maltotriose; Maltotetraose; D-Mannose; Mannobiose (beta-1,4); Mannotriose (beta-1,4); Melibiose; Methanol; Met L ala L C8H16N2O3S; D-Methionine; L-Methionine; L methionine R oxide; L Methionine S oxide; L-methionine-R-sulfoxide; L-Methionine Sulfoxide; Magnesium; S-Methyl-L-methionine; Manganese; D-Mannitol 1-phosphate.

Boundary reactions, extracellular space, both ways: D-Mannitol; Molybdate; Methanesulfonate; Nicotinamide; Ammonium; Nitrite; Nitrate; O2; Octanoate (n-C8:0); Ornithine; Oxalate; Phenylacetaldehyde; Phenylethyl alcohol; Phenethylamine; L-Phenylalanine; Protoheme; Phosphate; Propionate (n-C3:0); Propanoyl phosphate; Diphosphate; L-Proline; Proline-histidine-glutamine tripeptide; Putrescine; Pyoverdine P putida specific; Raffinose; D-Ribose; Riboflavin C17H20N4O6; L-Rhamnose; Sulfur; Salmochelin-S4; Salmochelin-S4-Fe-III; D-Sorbitol; Selenate; D-Serine; L-Serine; Serine-glutamine-glycine tripeptide; Shikimate; Selenite; Sulfite; Sulfate; Spermidine; Staphyloferrin A; Staphyloferrin B; Succinate; Sucrose; L-tartrate; Taurine; Tetrathionate; Thiamin; L-Threonine; 2 4 6 Trinitrotoluene; Trehalose; L-Tryptophan; Thiosulfate; L-Tyrosine; Undecaprenyl diphosphate; Undecaprenyl phosphate; Uracil; Urate; Urea; L-Valine; Xanthine; Xylotriose; D-Xylose; Xylan (4 backbone units, 1 glcur side chain); Xylobiose; Zinc.